One subsystem of Pantoea.dispersa_19_model (LanCong07/maize), a genome-scale metabolic model of Pantoea dispersa: 6 reactions and 1 gene.
The model file names no subsystems; reactions are grouped by the subsystem or pathway that their identifiers have in BiGG, VMH, KEGG or MetaCyc, so a group may be only a fragment of its pathway.

1. AADb
   Acetate + ATP ⇌ Acetyl-adenylate + Diphosphate  (cytosol)

2. AADa
   Acetyl-adenylate + CoA ⇌ Acetyl-CoA + AMP  (cytosol)

3. Acetaldehyde dehydrogenase (acetylating), EC 1.2.1.10
   Acetaldehyde + CoA + NAD+ ⇌ Acetyl-CoA + H+ + NADH  (cytosol)
   Genes: bin3_fa_2

4. Phosphotransacetylase, EC 2.3.1.8
   Acetyl-CoA + Phosphate ⇌ Acetyl phosphate + CoA  (cytosol)

5. Acetate kinase, EC 2.7.2.1, 2.7.2.15
   Acetate + ATP ⇌ Acetyl phosphate + ADP  (cytosol)

6. Alcohol dehydrogenase (ethanol), EC 1.1.1.1, 1.1.1.71
   Ethanol + NAD+ ⇌ Acetaldehyde + H+ + NADH  (cytosol)
   Genes: bin3_fa_2

Subsystem: Pyruvate metabolism